SRR9274784.asm1 (Gibbons-Lab/2021_microbiome_course_data): Purine metabolism (De novo)
Organism: an organism or community that the file does not name
3 reactions and 4 genes.
The model file names no subsystems; reactions are grouped by the subsystem or pathway that their identifiers have in BiGG, VMH, KEGG or MetaCyc, so a group may be only a fragment of its pathway.

- ATP + Glycine + 5-Phospho-beta-D-ribosylamine <=> ADP + N1-(5-Phospho-D-ribosyl)glycinamide + H+ + Phosphate in the cytosol. Phosphoribosylamine---glycine ligase (EC 6.3.4.13), encoded by k141_853_144.
- ATP + 2-(Formamido)-N1-(5-phospho-D-ribosyl)acetamidine => ADP + 5-amino-1-(5-phospho-D-ribosyl)imidazole + Phosphate + H+ in the cytosol. Phosphoribosylformylglycinamidine cyclo-ligase (EC 6.3.3.1), encoded by k141_853_143.
- 5-amino-1-(5-phospho-D-ribosyl)imidazole + ATP + CO2 + H2O => 5-amino-1-(5-phospho-D-ribosyl)imidazole-4-carboxylate + ADP + 2 H+ + Phosphate in the cytosol. Phosphoribosylaminoimidazole carboxylase  ATP dependent, encoded by k141_853_150 and k141_853_151.

Genes: k141_853_150, k141_853_151, k141_853_144, k141_853_143